29382.24 (emmamglass/PATHGENN): Ascorbate and aldarate metabolism
Organism: Staphylococcus cohnii
4 reactions and 12 genes.
The model file names no subsystems; reactions are grouped by the subsystem or pathway that their identifiers have in BiGG, VMH, KEGG or MetaCyc, so a group may be only a fragment of its pathway.
Identifiers like scoh:BZ166_05840 are KEGG genes, often of other species, which seem to stand in for this genome's matching genes.

reaction | equation | compartment | EC | gene rule | PMID
rxn07486_c: rxn07486 | L-Ascorbate + Protein N-pros-phosphohistidine ⇌ L-Ascorbate 6-phosphate + Protein histidine | cytosol | 2.7.1.69 | scoh:BZ166_05840 or pih:UB51_09680 or scoh:BZ166_05830 or scoh:BZ166_05835 or tey:GLW17_04620 or spsy:AZE41_09665 | -
rxn07492_c: L-ascorbate 6-phosphate lactonase | H2O + L-Ascorbate 6-phosphate ⇌ 3-keto-L-gulonate-6-phosphate | cytosol | 3.1.1.- | pchi:PC41400_10985 | -
rxn02122_c: D-Glucuronolactone:NAD+ oxidoreductase | Glucurone + 2 H2O + NAD ⇌ D-Glucarate + NADH + 3 H+ | cytosol | 1.2.1.3 | scoh:BZ166_05475 or scoh:BZ166_08815 or scoh:BZ166_08295 or sld:T261_0279 | -
rxn32924_c: L-Gulono-1,4-lactone lactonohydrolase | L-Gulonolactone + H2O ⇌ Gulonate + H+ | cytosol | 3.1.1.17, 3.1.1.25 | lyg:C1N55_02070 | -